Glycerophospholipid metabolism in an organism or community that the file does not name
Subsystem of PS_utrecht_gapfilled_RCH2-glucose (NJPBioInfoProjects/bf768_final_project_psimiae_database), a genome-scale metabolic model of an organism or community that the file does not name. It holds 12 reactions and 4 genes.
The model file names no subsystems; reactions are grouped by the subsystem or pathway that their identifiers have in BiGG, VMH, KEGG or MetaCyc, so a group may be only a fragment of its pathway.

1. sn-Glycerol-3-phosphate:NAD+ 2-oxidoreductase, EC 1.1.1.94, 1.1.1.8
   NADH + H+ + Glycerone-phosphate => Glycerol-3-phosphate + NAD  (cytosol)

2. glycerol-3-phosphate acyltransferase (C12:0), EC 2.3.1.15
   Glycerol-3-phosphate + Dodecanoyl-ACP => ACP + 1-dodecanoyl-sn-glycerol 3-phosphate  (cytosol)
   Genes: PS417_24515 and PS417_02105 and PS417_02110 and PS417_21435

3. glycerol-3-phosphate acyltransferase (C14:1), EC 2.3.1.15
   2 H+ + Glycerol-3-phosphate + Tetradecenoyl-ACP => ACP + 1-tetradec-7-enoyl-sn-glycerol 3-phosphate  (cytosol)
   Genes: PS417_24515 and PS417_02105 and PS417_02110 and PS417_21435

4. glycerol-3-phosphate acyltransferase (C16:0), EC 2.3.1.15
   2 H+ + Glycerol-3-phosphate + Palmitoyl-ACP => ACP + 1-hexadecanoyl-sn-glycerol 3-phosphate  (cytosol)
   Genes: PS417_24515 and PS417_02105 and PS417_02110 and PS417_21435

5. Lysophospholipase L1 (2-acylglycerophosphotidate, n-C16:0) (periplasm), EC 3.1.1.5
   H2O + 1-hexadecanoyl-sn-glycerol 3-phosphate => Palmitate + Glycerol-3-phosphate + 2 H+  (cytosol)

6. glycerol-3-phosphate acyltransferase (C18:0), EC 2.3.1.15
   Octadecanoyl-ACP + Glycerol-3-phosphate + H+ => ACP + 1-octadecanoyl-sn-glycerol 3-phosphate  (cytosol)

7. 1-octadecanoyl-sn-glycerol 3-phosphate O-acyltransferase (n-C18:0), EC 2.3.1.51
   2 H+ + Octadecanoyl-ACP + 1-octadecanoyl-sn-glycerol 3-phosphate => ACP + 1,2-dioctadecanoyl-sn-glycerol 3-phosphate  (cytosol)

8. cardiolipin hydrolase (periplasm, n-C18:0)
   Phosphatidylglycerol dioctadecanoyl + 1,2-dioctadecanoyl-sn-glycerol 3-phosphate => H2O + cardiolipin tetraoctadecanoyl  (cytosol)

9. cardiolipin synthase (periplasmic, n-C18:0)
   cardiolipin tetraoctadecanoyl + Glycerol => 2 Phosphatidylglycerol dioctadecanoyl  (cytosol)

10. sn-Glycero-3-phosphoethanolamine glycerophosphohydrolase, EC 3.1.4.46, 3.1.4.2
   Aminoethanol + Glycerol-3-phosphate + H+ => H2O + Glycerophosphoethanolamine  (cytosol)

11. Lysophospholipase L2 (2-acylglycerophosphoethanolamine, n-C18:0), EC 3.1.1.5
   H+ + Glycerophosphoethanolamine + ocdca => 2-Acyl-sn-glycero-3-phosphoethanolamine (n-C18:0) + H2O  (cytosol)

12. ethanolamine ammonia-lyase (acetaldehyde-forming), EC 4.3.1.7
   NH3 + Acetaldehyde => Aminoethanol  (cytosol)